A KEGG organism pathway
Organism: Jeotgalibaca sp. MA1X17-3 (Prokaryotes > Bacteria > Bacilli > Jeotgalibaca)
The steps and any description are KEGG's general ones. This genome's genes are matched to them by orthology.

[Genes]
- secY (LZ578_03680): preprotein translocase subunit SecY [K03076]
- secE (LZ578_00675): preprotein translocase subunit SecE [K03073]
- secG (LZ578_05580): preprotein translocase subunit SecG [K03075]
- yajC (LZ578_07770): preprotein translocase subunit YajC [K03210]
- yidC (LZ578_07625): membrane protein insertase YidC [K03217]
- ffh (LZ578_07845): signal recognition particle protein [K03106; EC 3.6.5.4]
- ftsY (LZ578_07855): signal recognition particle-docking protein FtsY [K03110]
- lepB (LZ578_07110): signal peptidase I [K03100; EC 3.4.21.89]
- lspA (LZ578_06915): signal peptidase II [K03101; EC 3.4.23.36]

The pathway described above: Protein export - Jeotgalibaca sp. MA1X17-3
KEGG pathway jem03060
Class: Genetic Information Processing > Folding, sorting and degradation
